One subsystem of Corynebacterium_SEED_model (zhangxinyuya/iCZ870), a genome-scale metabolic model of an organism or community that the file does not name: 6 reactions and 6 genes.
The model file names no subsystems; reactions are grouped by the subsystem or pathway that their identifiers have in BiGG, VMH, KEGG or MetaCyc, so a group may be only a fragment of its pathway.

- H2O + N-Acetyl-beta-alanine <=> Acetate + beta-Alanine in the cytosol_0. N-Acetyl-beta-alanine amidohydrolase (EC 3.5.1.21), encoded by fig|6666666.1394842.peg.2785.
- NADH + 2 H+ + beta-Alanine <=> H2O + NAD + 3-Aminopropanal in the cytosol_0. 3 aminopropanal NAD plus oxidoreductase (EC 1.2.1.-, 1.2.1.19, 1.2.1.3), encoded by fig|6666666.1394842.peg.2938.
- ATP + beta-Alanine + Pantoate => PPi + AMP + 2 H+ + PAN in the cytosol_0. Pantoate beta alanine ligase AMP forming (EC 6.3.2.1), encoded by fig|6666666.1394842.peg.146.
- 3-Hydroxypropanoyl-CoA <=> H2O + Acrylyl-CoA in the cytosol_0. 3-Hydroxypropionyl-CoA hydro-lyase (EC 4.2.1.116, 4.2.1.17), encoded by fig|6666666.1394842.peg.67.
- beta-Alanyl-CoA <=> NH3 + Acrylyl-CoA in the cytosol_0. beta alanyl CoA ammonia lyase acryloyl CoA forming (EC 4.3.1.6), encoded by fig|6666666.1394842.peg.1534.
- L-Aspartate + H+ => CO2 + beta-Alanine in the cytosol_0. L aspartate 1 carboxy lyase beta alanine forming (EC 4.1.1.11, 4.1.1.15), encoded by fig|6666666.1394842.peg.167.

Genes: fig|6666666.1394842.peg.2785, fig|6666666.1394842.peg.67, fig|6666666.1394842.peg.1534, fig|6666666.1394842.peg.167, fig|6666666.1394842.peg.2938, fig|6666666.1394842.peg.146

Subsystem: beta-Alanine metabolism